1640515.0 (lanl/friendlyNets): Ubiquinone and other terpenoid-quinone biosynthesis
Organism: Candidatus Sysuimicrobiota bacterium CSP1-3
11 reactions and 5 genes.
The model file names no subsystems; reactions are grouped by the subsystem or pathway that their identifiers have in BiGG, VMH, KEGG or MetaCyc, so a group may be only a fragment of its pathway.

1. L-Tyrosine:2-oxoglutarate aminotransferase (rxn00527_c0), EC 2.6.1.1, 2.6.1.5, 2.6.1.57
   2-Oxoglutarate + L-Tyrosine ⇌ L-Glutamate + p-hydroxyphenylpyruvate  (cytosol)
   Genes: KRT75685.1 or KRT77670.1 or KRT75681.1 or KRT76591.1 or KRT76599.1

2. chorismate pyruvate-lyase (4-hydroxybenzoate-forming) (rxn00966_c0), EC 4.1.3.40
   Chorismate → 4-Hydroxybenzoate + Pyruvate  (cytosol)

3. all-trans-octaprenyl-diphosphate:4-hydroxybenzoate 3-octaprenyltransferase (rxn03893_c0), EC 2.5.1.-, 2.5.1.39
   4-Hydroxybenzoate + Farnesylfarnesylgeraniol → 3-Octaprenyl-4-hydroxybenzoate + PPi + H+  (cytosol)

4. Chorismate hydroxymutase (rxn01258_c0), EC 5.4.4.2, 5.4.99.6
   Chorismate → Isochorismate  (cytosol)

5. 2-succinyl-5-enolpyruvyl-6-hydroxy-3-cyclohexene-1-carboxylate synthase (rxn11702_c0), EC 2.2.1.9
   Isochorismate + 2-Oxoglutarate + H+ → CO2 + 2-Succinyl-5-enolpyruvyl-6-hydroxy-3-cyclohexene-1-carboxylate  (cytosol)

6. 2-succinyl-6-hydroxy-2,4-cyclohexadiene-1-carboxylate synthase (rxn11703_c0), EC 4.2.99.20
   2-Succinyl-5-enolpyruvyl-6-hydroxy-3-cyclohexene-1-carboxylate → SHCHC + Pyruvate  (cytosol)

7. (1R,6R)-6-hydroxy-2-succinylcyclohexa-2,4-diene-1-carboxylate hydrolyase (2-succinylbenzoate-forming) (rxn02832_c0), EC 4.2.1.113
   SHCHC → H2O + Succinylbenzoate  (cytosol)

8. O-Succinylbenzoate:CoA ligase (AMP-forming) (rxn02831_c0), EC 6.2.1.26
   Succinylbenzoate + ATP + CoA → PPi + AMP + H+ + Succinylbenzoyl-CoA  (cytosol)

9. rxn03396 (rxn03396_c0), EC 1.14.13.-
   2-Octaprenyl-6-methoxyphenol + NADPH + O2 → H2O + NADP + H+ + 2-Octaprenyl-6-methoxy-1,4-benzoquinone  (cytosol)

10. rxn03397_c0, EC 2.1.1.201
   2-Octaprenyl-6-methoxy-1,4-benzoquinone + S-Adenosyl-L-methionine → 2-Octaprenyl-3-methyl-6-methoxy-1,4-benzoquinone + S-Adenosyl-homocysteine + H+  (cytosol)

11. 2-Octaprenyl-3-methyl-6-methoxy-1,4-benzoquinone ,NADPH2:oxygen oxidoreductase (rxn04139_c0), EC 1.14.13.-
   NADPH + O2 + H+ + 2-Octaprenyl-3-methyl-6-methoxy-1,4-benzoquinone → 2-Octaprenyl-3-methyl-5-hydroxy-6-methoxy-1,4-benzoquinone + H2O + NADP  (cytosol)

Genes: KRT75685.1, KRT77670.1, KRT75681.1, KRT76591.1, KRT76599.1